One subsystem of Path2Models BMID000000141231, a genome-scale metabolic model of Bifidobacterium dentium (strain ATCC 27534 / DSM 20436 / JCM 1195 / Bd1): 1 reaction and 2 genes.
The model assigns no subsystems; reactions are grouped by the KEGG pathway of their KEGG reaction, so a group may be only a fragment of its pathway. Arrows are two-way because the pipeline did not curate directions.

1. 4-Nitrophenyl phosphate phosphohydrolase, EC 3.1.3.1, 3.1.3.2, 3.1.3.41
   H2O + 4-nitrophenyl phosphate ⇌ H(+) + 4-nitrophenolate + phosphate  (intracellular)
   Genes: BDP_2181 or MetaCyc_GH09_1249_MONOMER
   KEGG R03024

Subsystem: Aminobenzoate degradation